One subsystem of Skeletal Muscle ['T1(81405)'] (ACabbia/tissueModels-distance), a genome-scale metabolic model of an organism or community that the file does not name: 18 reactions and 5 genes.
The model file names no subsystems; reactions are grouped by the subsystem or pathway that their identifiers have in BiGG, VMH, KEGG or MetaCyc, so a group may be only a fragment of its pathway.

1. RE1635
   17beta-estradiol-2,3-quinone + glutathionate(1-) <=> 2-hydroxy-17beta-estradiol-4-S-glutathione  (mitochondrion)
   Genes: HGNC:16906 or HGNC:4643 or HGNC:7061

2. RE1635
   17beta-estradiol-2,3-quinone + glutathionate(1-) <=> 2-hydroxy-17beta-estradiol-4-S-glutathione  (endoplasmic reticulum)
   Genes: HGNC:7061 or HGNC:7063 or HGNC:7064

3. RE1635
   17beta-estradiol-2,3-quinone + glutathionate(1-) <=> 2-hydroxy-17beta-estradiol-4-S-glutathione  (peroxisome)
   Genes: HGNC:16906

4. RE1815
   estrone-2,3-quinone + glutathionate(1-) <=> 2-hydroxyestrone-1-S-glutathione  (mitochondrion)
   Genes: HGNC:16906 or HGNC:4643 or HGNC:7061

5. RE1815
   estrone-2,3-quinone + glutathionate(1-) <=> 2-hydroxyestrone-1-S-glutathione  (endoplasmic reticulum)
   Genes: HGNC:7061 or HGNC:7063 or HGNC:7064

6. RE1815
   estrone-2,3-quinone + glutathionate(1-) <=> 2-hydroxyestrone-1-S-glutathione  (peroxisome)
   Genes: HGNC:16906

7. RE1816
   17beta-estradiol-3,4-quinone + glutathionate(1-) <=> 4-hydroxy-17beta-estradiol-2-S-glutathione  (mitochondrion)
   Genes: HGNC:16906 or HGNC:4643 or HGNC:7061

8. RE1816
   17beta-estradiol-3,4-quinone + glutathionate(1-) <=> 4-hydroxy-17beta-estradiol-2-S-glutathione  (endoplasmic reticulum)
   Genes: HGNC:7061 or HGNC:7063 or HGNC:7064

9. RE1816
   17beta-estradiol-3,4-quinone + glutathionate(1-) <=> 4-hydroxy-17beta-estradiol-2-S-glutathione  (peroxisome)
   Genes: HGNC:16906

10. RE1817
   estrone-3,4-quinone + glutathionate(1-) <=> 4-hydroxyestrone-2-S-glutathione  (mitochondrion)
   Genes: HGNC:16906 or HGNC:4643 or HGNC:7061

11. RE1817
   estrone-3,4-quinone + glutathionate(1-) <=> 4-hydroxyestrone-2-S-glutathione  (endoplasmic reticulum)
   Genes: HGNC:7061 or HGNC:7063 or HGNC:7064

12. RE1817
   estrone-3,4-quinone + glutathionate(1-) <=> 4-hydroxyestrone-2-S-glutathione  (peroxisome)
   Genes: HGNC:16906

13. RE2318
   17beta-estradiol-2,3-quinone + glutathionate(1-) <=> 2-hydroxy-17beta-estradiol-1-S-glutathione  (mitochondrion)
   Genes: HGNC:16906 or HGNC:4643 or HGNC:7061

14. RE2318
   17beta-estradiol-2,3-quinone + glutathionate(1-) <=> 2-hydroxy-17beta-estradiol-1-S-glutathione  (endoplasmic reticulum)
   Genes: HGNC:7061 or HGNC:7063 or HGNC:7064

15. RE2318
   17beta-estradiol-2,3-quinone + glutathionate(1-) <=> 2-hydroxy-17beta-estradiol-1-S-glutathione  (peroxisome)
   Genes: HGNC:16906

16. RE2319
   estrone-2,3-quinone + glutathionate(1-) <=> 2-hydroxyestrone-4-S-glutathione  (mitochondrion)
   Genes: HGNC:16906 or HGNC:4643 or HGNC:7061

17. RE2319
   estrone-2,3-quinone + glutathionate(1-) <=> 2-hydroxyestrone-4-S-glutathione  (endoplasmic reticulum)
   Genes: HGNC:7061 or HGNC:7063 or HGNC:7064

18. RE2319
   estrone-2,3-quinone + glutathionate(1-) <=> 2-hydroxyestrone-4-S-glutathione  (peroxisome)
   Genes: HGNC:16906

Subsystem: ANDROGEN AND ESTROGEN SYNTHESIS AND METABOLISM